One subsystem of reduced_model_S29 (LewisLabUCSD/iCHO3K), a genome-scale metabolic model of an organism or community that the file does not name: 7 reactions and 16 genes.

reaction | equation | compartment | EC | gene rule | PMID
3-hydroxypropionate dehydrogenase | NAD+ + 3-hydroxypropanoate → H+ + NADH + malonate semialdehyde | mitochondrion | 1.1.1.59 | - | -
methylmalonate-semialdehyde dehydrogenase (malonic semialdehyde), mitochondrial | CoA + NAD+ + malonate semialdehyde → acetyl-coa + NADH + co2 | mitochondrion | 1.2.1, 1.2.1.18, 1.2.1.27 | Aldh6a1 | -
2-Hydroxybutyrate:NAD+ oxidoreductase | NAD+ + 2 hydroxybutyrate c4h7o3 ⇌ H+ + NADH + 2-oxobutanoate | cytosol | 1.1.1.27 | Ldha or Ldhb or Uevld or Ldhd or LOC100770821 or LOC100751672 | -
acetate-CoA ligase (ADP-forming) | atp c10h12n5o13p3 + CoA + propionate (n-c3:0) → phosphate + adp c10h12n5o10p2 + propanoyl-coa | cytosol | 6.2.1.13 | Acss2 | -
Acetoacetate decarboxylation (irreversible), mitochondrial | H+ + acetoacetate → co2 + Acetone | mitochondrion | 4.1.1.4 | - | -
EC:1.2.7.2 | CoA + NAD+ + 2-oxobutanoate ⇌ NADH + co2 + propanoyl-coa | mitochondrion | - | Bckdha and Bckdhb and Dld and LOC100759869 | -
Propanoyl-CoA:FAD 2,3-oxidoreductase, mitochondrial | FAD + propanoyl-coa → FADH2 + acryloyl-coa(4-) | mitochondrion | 1.3.8.7 | Acad8 or Acad9 or Acads or Acadsb | -

Genes: Ldha, Ldhb, Uevld, Ldhd, LOC100770821, LOC100751672, Acss2, Aldh6a1, Acad8, Acad9, Acads, Acadsb, Bckdha, Bckdhb, Dld, LOC100759869

Subsystem: PROPANOATE METABOLISM